Glycerophospholipid Metabolism in Salmonella enterica subsp. enterica serovar Typhimurium str. LT2 (part 1 of 2)
Subsystem of salmonella (danielhyduke/cobrapy), a genome-scale metabolic model of Salmonella enterica subsp. enterica serovar Typhimurium str. LT2. It holds 226 reactions and 23 genes.

1. aldose reductase acetol (ALR4x)
   Acetol + Nicotinamide-adenine-dinucleotide--reduced + H -> R-Propane-1-2-diol + Nicotinamide-adenine-dinucleotide  (cytoplasm)
   Genes: gldA

2. Glycerophosphodiester phosphodiesterase Glycerophosphocholine (GPDDA1), EC 3.1.4.2, 3.1.4.46
   sn-Glycero-3-phosphocholine + H2O -> Choline + H + Glycerol-3-phosphate  (cytoplasm)
   Genes: ugpQ

3. glycerol 3 phosphate acyltransferase C120 (G3PAT120), EC 2.3.1.15
   Dodecanoyl-ACP-n-C120ACP + Glycerol-3-phosphate -> 1-dodecanoyl-sn-glycerol-3-phosphate + acyl-carrier-protein  (cytoplasm)
   Genes: plsB

4. 1 tetradecanoyl sn glycerol 3 phosphate O acyltransferase n C120 (AGPAT120), EC 2.3.1.51
   1-dodecanoyl-sn-glycerol-3-phosphate + Dodecanoyl-ACP-n-C120ACP -> 1-2-didodecanoyl-sn-glycerol-3-phosphate + acyl-carrier-protein  (cytoplasm)
   Genes: plsC

5. CDP diacylglycerol synthetase n C120 (DASYN120), EC 2.7.7.41
   1-2-didodecanoyl-sn-glycerol-3-phosphate + CTP + H -> CDP-1-2-didodecanoylglycerol + Diphosphate  (cytoplasm)
   Genes: cdsA

6. CDP Diacylglycerol pyrophostatase n C120 (CDAPPA120), EC 3.6.1.26
   H2O + CDP-1-2-didodecanoylglycerol -> CMP + 1-2-didodecanoyl-sn-glycerol-3-phosphate + 2 H  (cytoplasm)
   Genes: ushB

7. Phosphatidate phosphatase n C120 (PAPA120)
   1-2-didodecanoyl-sn-glycerol-3-phosphate + H2O -> 1-2-Diacyl-sn-glycerol-didodecanoyl-n-C120 + Phosphate  (cytoplasm)
   Genes: pgpB

8. diacylglycerol kinase n C120 (DAGK120)
   1-2-Diacyl-sn-glycerol-didodecanoyl-n-C120 + ATP -> 1-2-didodecanoyl-sn-glycerol-3-phosphate + ADP + H  (cytoplasm)
   Genes: dgkA

9. Phosphatidylglycerol synthase n C120 (PGSA120), EC 2.7.8.5
   Glycerol-3-phosphate + CDP-1-2-didodecanoylglycerol -> Phosphatidylglycerophosphate-didodecanoyl-n-C120 + CMP + H  (cytoplasm)
   Genes: pgsA

10. phosphatidylglycerol phosphate phosphatase n C140 (PGPP120), EC 3.1.3.27
   Phosphatidylglycerophosphate-didodecanoyl-n-C120 + H2O -> Phosphatidylglycerol-didodecanoyl-n-C120 + Phosphate  (cytoplasm)
   Genes: pgpA or pgpB

11. Lysophospholipase L2 acyltransferase 2 acyl glycerophosphoethanolamine n C120 (LPLIPAL2ATE120)
   2-Acyl-sn-glycero-3-phosphoethanolamine-n-C120 + Phosphatidylglycerol-didodecanoyl-n-C120 -> sn-Glycero-3-phosphoethanolamine + acyl-phosphatidylglycerol-n-C120  (cytoplasm)
   Genes: pldB

12. Glycerophosphodiester phosphodiesterase Glycerophosphoethanolamine (GPDDA2), EC 3.1.4.2, 3.1.4.46
   sn-Glycero-3-phosphoethanolamine + H2O -> Glycerol-3-phosphate + H + Ethanolamine  (cytoplasm)
   Genes: ugpQ

13. glycerol 3 phosphate acyltransferase C140 (G3PAT140), EC 2.3.1.15
   Myristoyl-ACP-n-C140ACP + Glycerol-3-phosphate -> 1-tetradecanoyl-sn-glycerol-3-phosphate + acyl-carrier-protein  (cytoplasm)
   Genes: plsB

14. 1 tetradecanoyl sn glycerol 3 phosphate O acyltransferase n C140 (AGPAT140), EC 2.3.1.51
   1-tetradecanoyl-sn-glycerol-3-phosphate + Myristoyl-ACP-n-C140ACP -> 1-2-ditetradecanoyl-sn-glycerol-3-phosphate + acyl-carrier-protein  (cytoplasm)
   Genes: plsC

15. CDP diacylglycerol synthetase n C140 (DASYN140), EC 2.7.7.41
   1-2-ditetradecanoyl-sn-glycerol-3-phosphate + CTP + H -> Diphosphate + CDP-1-2-ditetradecanoylglycerol  (cytoplasm)
   Genes: cdsA

16. CDP Diacylglycerol pyrophostatase n C140 (CDAPPA140), EC 3.6.1.26
   CDP-1-2-ditetradecanoylglycerol + H2O -> 1-2-ditetradecanoyl-sn-glycerol-3-phosphate + 2 H + CMP  (cytoplasm)
   Genes: ushB

17. Phosphatidate phosphatase n C140 (PAPA140)
   1-2-ditetradecanoyl-sn-glycerol-3-phosphate + H2O -> Phosphate + 1-2-Diacyl-sn-glycerol-ditetradecanoyl-n-C140  (cytoplasm)
   Genes: pgpB

18. diacylglycerol kinase n C140 (DAGK140)
   ATP + 1-2-Diacyl-sn-glycerol-ditetradecanoyl-n-C140 -> 1-2-ditetradecanoyl-sn-glycerol-3-phosphate + H + ADP  (cytoplasm)
   Genes: dgkA

19. Phosphatidylglycerol synthase n C140 (PGSA140)
   Glycerol-3-phosphate + CDP-1-2-ditetradecanoylglycerol -> Phosphatidylglycerophosphate-ditetradecanoyl-n-C140 + CMP + H  (cytoplasm)
   Genes: pgsA

20. phosphatidylglycerol phosphate phosphatase n C140 (PGPP140)
   Phosphatidylglycerophosphate-ditetradecanoyl-n-C140 + H2O -> Phosphatidylglycerol-ditetradecanoyl-n-C140 + Phosphate  (cytoplasm)
   Genes: pgpA or pgpB

21. Lysophospholipase L2 acyltransferase 2 acyl glycerophosphoethanolamine n C140 (LPLIPAL2ATE140)
   Phosphatidylglycerol-ditetradecanoyl-n-C140 + 2-Acyl-sn-glycero-3-phosphoethanolamine-n-C140 -> acyl-phosphatidylglycerol-n-C140 + sn-Glycero-3-phosphoethanolamine  (cytoplasm)
   Genes: pldB

22. Lysophospholipase L2 acyltransferase 2 acyl glycerophosphoglycerol n C140 (LPLIPAL2ATG140)
   2-Acyl-sn-glycero-3-phosphoglycerol-n-C140 + Phosphatidylglycerol-ditetradecanoyl-n-C140 -> acyl-phosphatidylglycerol-n-C140 + Glycerophosphoglycerol  (cytoplasm)
   Genes: pldB

23. Glycerophosphodiester phosphodiesterase Glycerophosphoglycerol (GPDDA4), EC 3.1.4.46
   H2O + Glycerophosphoglycerol -> Glycerol-3-phosphate + Glycerol + H  (cytoplasm)
   Genes: ugpQ

24. glycerol 3 phosphate acyltransferase C141 (G3PAT141), EC 2.3.1.15
   Glycerol-3-phosphate + cis-tetradec-7-enoyl-acyl-carrier-protein-n-C141 -> 1-tetradec-7-enoyl-sn-glycerol-3-phosphate + acyl-carrier-protein  (cytoplasm)
   Genes: plsB

25. 1 tetradec 7 enoyl sn glycerol 3 phosphate O acyltransferase n C141 (AGPAT141), EC 2.3.1.51
   cis-tetradec-7-enoyl-acyl-carrier-protein-n-C141 + 1-tetradec-7-enoyl-sn-glycerol-3-phosphate -> 1-2-ditetradec-7-enoyl-sn-glycerol-3-phosphate + acyl-carrier-protein  (cytoplasm)
   Genes: plsC

26. CDP diacylglycerol synthetase n C141 (DASYN141), EC 2.7.7.41
   CTP + 1-2-ditetradec-7-enoyl-sn-glycerol-3-phosphate + H -> Diphosphate + CDP-1-2-ditetradec-7-enoylglycerol  (cytoplasm)
   Genes: cdsA

27. CDP Diacylglycerol pyrophostatase n C141 (CDAPPA141), EC 3.6.1.26
   CDP-1-2-ditetradec-7-enoylglycerol + H2O -> 1-2-ditetradec-7-enoyl-sn-glycerol-3-phosphate + 2 H + CMP  (cytoplasm)
   Genes: ushB

28. Phosphatidate phosphatase n C141 (PAPA141)
   1-2-ditetradec-7-enoyl-sn-glycerol-3-phosphate + H2O -> 1-2-Diacyl-sn-glycerol-ditetradec-7-enoyl-n-C141 + Phosphate  (cytoplasm)
   Genes: pgpB

29. diacylglycerol kinase n C141 (DAGK141)
   1-2-Diacyl-sn-glycerol-ditetradec-7-enoyl-n-C141 + ATP -> H + ADP + 1-2-ditetradec-7-enoyl-sn-glycerol-3-phosphate  (cytoplasm)
   Genes: dgkA

30. Phosphatidylglycerol synthase n C141 (PGSA141)
   Glycerol-3-phosphate + CDP-1-2-ditetradec-7-enoylglycerol -> H + Phosphatidylglycerophosphate-ditetradec-7-enoyl-n-C141 + CMP  (cytoplasm)
   Genes: pgsA

31. phosphatidylglycerol phosphate phosphatase n C141 (PGPP141)
   H2O + Phosphatidylglycerophosphate-ditetradec-7-enoyl-n-C141 -> Phosphatidylglycerol-ditetradec-7-enoyl-n-C141 + Phosphate  (cytoplasm)
   Genes: pgpA or pgpB

32. Lysophospholipase L2 acyltransferase 2 acyl glycerophosphoethanolamine n C141 (LPLIPAL2ATE141)
   Phosphatidylglycerol-ditetradec-7-enoyl-n-C141 + 2-Acyl-sn-glycero-3-phosphoethanolamine-n-C141 -> sn-Glycero-3-phosphoethanolamine + acyl-phosphatidylglycerol-n-C141  (cytoplasm)
   Genes: pldB

33. Lysophospholipase L2 acyltransferase 2 acyl glycerophosphoglycerol n C141 (LPLIPAL2ATG141)
   Phosphatidylglycerol-ditetradec-7-enoyl-n-C141 + 2-Acyl-sn-glycero-3-phosphoglycerol-n-C141 -> Glycerophosphoglycerol + acyl-phosphatidylglycerol-n-C141  (cytoplasm)
   Genes: pldB

34. Phosphatidylserine syntase n C141 (PSSA141)
   CDP-1-2-ditetradec-7-enoylglycerol + L-Serine -> CMP + phosphatidylserine-ditetradec-7-enoyl-n-C141 + H  (cytoplasm)
   Genes: pssA

35. Phosphatidylserine decarboxylase n C141 (PSD141)
   phosphatidylserine-ditetradec-7-enoyl-n-C141 + H -> phosphatidylethanolamine-ditetradec-7-enoyl-n-C141 + CO2  (cytoplasm)
   Genes: psd

36. glycerol 3 phosphate acyltransferase C160 (G3PAT160), EC 2.3.1.15
   Palmitoyl-ACP-n-C160ACP + Glycerol-3-phosphate -> 1-hexadecanoyl-sn-glycerol-3-phosphate + acyl-carrier-protein  (cytoplasm)
   Genes: plsB

37. 1 hexadecanoyl sn glycerol 3 phosphate O acyltransferase n C160 (AGPAT160), EC 2.3.1.51
   Palmitoyl-ACP-n-C160ACP + 1-hexadecanoyl-sn-glycerol-3-phosphate -> 1-2-dihexadecanoyl-sn-glycerol-3-phosphate + acyl-carrier-protein  (cytoplasm)
   Genes: plsC

38. CDP diacylglycerol synthetase n C160 (DASYN160), EC 2.7.7.41
   1-2-dihexadecanoyl-sn-glycerol-3-phosphate + H + CTP -> CDP-1-2-dihexadecanoylglycerol + Diphosphate  (cytoplasm)
   Genes: cdsA

39. CDP Diacylglycerol pyrophostatase n C160 (CDAPPA160), EC 3.6.1.26
   CDP-1-2-dihexadecanoylglycerol + H2O -> CMP + 1-2-dihexadecanoyl-sn-glycerol-3-phosphate + 2 H  (cytoplasm)
   Genes: ushB

40. Phosphatidate phosphatase n C160 (PAPA160), EC 3.1.3.4
   1-2-dihexadecanoyl-sn-glycerol-3-phosphate + H2O -> 1-2-Diacyl-sn-glycerol-dihexadecanoyl-n-C160 + Phosphate  (cytoplasm)
   Genes: pgpB

41. diacylglycerol kinase n C160 (DAGK160), EC 2.7.1.107
   1-2-Diacyl-sn-glycerol-dihexadecanoyl-n-C160 + ATP -> 1-2-dihexadecanoyl-sn-glycerol-3-phosphate + H + ADP  (cytoplasm)
   Genes: dgkA

42. Phosphatidylglycerol synthase n C160 (PGSA160), EC 2.7.8.5
   Glycerol-3-phosphate + CDP-1-2-dihexadecanoylglycerol -> Phosphatidylglycerophosphate-dihexadecanoyl-n-C160 + H + CMP  (cytoplasm)
   Genes: pgsA

43. phosphatidylglycerol phosphate phosphatase n C160 (PGPP160), EC 3.1.3.27
   Phosphatidylglycerophosphate-dihexadecanoyl-n-C160 + H2O -> Phosphatidylglycerol-dihexadecanoyl-n-C160 + Phosphate  (cytoplasm)
   Genes: pgpA or pgpB

44. Lysophospholipase L2 acyltransferase 2 acyl glycerophosphoethanolamine n C160 (LPLIPAL2ATE160)
   Phosphatidylglycerol-dihexadecanoyl-n-C160 + 2-Acyl-sn-glycero-3-phosphoethanolamine-n-C160 -> sn-Glycero-3-phosphoethanolamine + acyl-phosphatidylglycerol-n-C160  (cytoplasm)
   Genes: pldB

45. Lysophospholipase L2 acyltransferase 2 acyl glycerophosphoglycerol n C160 (LPLIPAL2ATG160)
   2-Acyl-sn-glycero-3-phosphoglycerol-n-C160 + Phosphatidylglycerol-dihexadecanoyl-n-C160 -> acyl-phosphatidylglycerol-n-C160 + Glycerophosphoglycerol  (cytoplasm)
   Genes: pldB

46. Phosphatidylserine syntase n C160 (PSSA160), EC 2.7.8.8
   CDP-1-2-dihexadecanoylglycerol + L-Serine -> phosphatidylserine-dihexadecanoyl-n-C160 + H + CMP  (cytoplasm)
   Genes: pssA

47. Phosphatidylserine decarboxylase n C160 (PSD160), EC 4.1.1.65
   phosphatidylserine-dihexadecanoyl-n-C160 + H -> CO2 + phosphatidylethanolamine-dihexadecanoyl-n-C160  (cytoplasm)
   Genes: psd

48. glycerol 3 phosphate acyltransferase C161 (G3PAT161), EC 2.3.1.15
   cis-hexadec-9-enoyl-acyl-carrier-protein-n-C161 + Glycerol-3-phosphate -> acyl-carrier-protein + 1-hexadec-9-enoyl-sn-glycerol-3-phosphate  (cytoplasm)
   Genes: plsB

49. 1 hexadec 7 enoyl sn glycerol 3 phosphate O acyltransferase n C161 (AGPAT161), EC 2.3.1.51
   cis-hexadec-9-enoyl-acyl-carrier-protein-n-C161 + 1-hexadec-9-enoyl-sn-glycerol-3-phosphate -> acyl-carrier-protein + 1-2-dihexadec-9-enoyl-sn-glycerol-3-phosphate  (cytoplasm)
   Genes: plsC

50. CDP diacylglycerol synthetase n C161 (DASYN161), EC 2.7.7.41
   CTP + 1-2-dihexadec-9-enoyl-sn-glycerol-3-phosphate + H -> CDP-1-2-dihexadec-9-enoylglycerol + Diphosphate  (cytoplasm)
   Genes: cdsA

51. CDP Diacylglycerol pyrophostatase n C161 (CDAPPA161), EC 3.6.1.26
   CDP-1-2-dihexadec-9-enoylglycerol + H2O -> CMP + 2 H + 1-2-dihexadec-9-enoyl-sn-glycerol-3-phosphate  (cytoplasm)
   Genes: ushB

52. Phosphatidate phosphatase n C161 (PAPA161)
   1-2-dihexadec-9-enoyl-sn-glycerol-3-phosphate + H2O -> Phosphate + 1-2-Diacyl-sn-glycerol-dihexadec-9-enoyl-n-C161  (cytoplasm)
   Genes: pgpB

53. diacylglycerol kinase n C161 (DAGK161)
   1-2-Diacyl-sn-glycerol-dihexadec-9-enoyl-n-C161 + ATP -> ADP + 1-2-dihexadec-9-enoyl-sn-glycerol-3-phosphate + H  (cytoplasm)
   Genes: dgkA

54. Phosphatidylglycerol synthase n C161 (PGSA161), EC 2.7.8.5
   CDP-1-2-dihexadec-9-enoylglycerol + Glycerol-3-phosphate -> CMP + Phosphatidylglycerophosphate-dihexadec-9-enoyl-n-C161 + H  (cytoplasm)
   Genes: pgsA

55. phosphatidylglycerol phosphate phosphatase n C161 (PGPP161), EC 3.1.3.27
   Phosphatidylglycerophosphate-dihexadec-9-enoyl-n-C161 + H2O -> Phosphatidylglycerol-dihexadec-9-enoyl-n-C161 + Phosphate  (cytoplasm)
   Genes: pgpA or pgpB

56. cyclopropane fatty acid synthase Phosphatidylglycerol n C160 (CFAS160G), EC 2.1.1.79
   2 S-Adenosyl-L-methionine + Phosphatidylglycerol-dihexadec-9-enoyl-n-C161 -> 2 S-Adenosyl-L-homocysteine + 2 H + cyclopropane-phosphatidylglycerol-dihexadec-9-10-cyclo-anoyl-n-C160-cyclo  (cytoplasm)
   Genes: cfa

57. Lysophospholipase L2 acyltransferase 2 acyl glycerophosphoethanolamine n C161 (LPLIPAL2ATE161)
   Phosphatidylglycerol-dihexadec-9-enoyl-n-C161 + 2-Acyl-sn-glycero-3-phosphoethanolamine-n-C161 -> acyl-phosphatidylglycerol-n-C161 + sn-Glycero-3-phosphoethanolamine  (cytoplasm)
   Genes: pldB

58. Lysophospholipase L2 acyltransferase 2 acyl glycerophosphoglycerol n C161 (LPLIPAL2ATG161)
   Phosphatidylglycerol-dihexadec-9-enoyl-n-C161 + 2-Acyl-sn-glycero-3-phosphoglycerol-n-C161 -> Glycerophosphoglycerol + acyl-phosphatidylglycerol-n-C161  (cytoplasm)
   Genes: pldB

59. Phosphatidylserine syntase n C161 (PSSA161), EC 2.7.8.8
   CDP-1-2-dihexadec-9-enoylglycerol + L-Serine -> phosphatidylserine-dihexadec-9-enoyl-n-C161 + H + CMP  (cytoplasm)
   Genes: pssA

60. Phosphatidylserine decarboxylase n C161 (PSD161), EC 4.1.1.65
   phosphatidylserine-dihexadec-9-enoyl-n-C161 + H -> CO2 + phosphatidylethanolamine-dihexadec-9enoyl-n-C161  (cytoplasm)
   Genes: psd

61. cyclopropane fatty acid synthase Phosphatidylethanolamine n C160 (CFAS160E), EC 2.1.1.79
   2 S-Adenosyl-L-methionine + phosphatidylethanolamine-dihexadec-9enoyl-n-C161 -> 2 S-Adenosyl-L-homocysteine + 2 H + cyclopropane-phosphatidylethanolamine-dihexadec-9-10-cyclo-anoyl-n-C160-cyclo  (cytoplasm)
   Genes: cfa

62. glycerol 3 phosphate acyltransferase C180 (G3PAT180), EC 2.3.1.15
   Glycerol-3-phosphate + Octadecanoyl-ACP-n-C180ACP -> acyl-carrier-protein + 1-octadecanoyl-sn-glycerol-3-phosphate  (cytoplasm)
   Genes: plsB

63. 1 octadecanoyl sn glycerol 3 phosphate O acyltransferase n C180 (AGPAT180), EC 2.3.1.51
   Octadecanoyl-ACP-n-C180ACP + 1-octadecanoyl-sn-glycerol-3-phosphate -> acyl-carrier-protein + 1-2-dioctadecanoyl-sn-glycerol-3-phosphate  (cytoplasm)
   Genes: plsC

64. CDP diacylglycerol synthetase n C180 (DASYN180), EC 2.7.7.41
   1-2-dioctadecanoyl-sn-glycerol-3-phosphate + CTP + H -> Diphosphate + CDP-1-2-dioctadecanoylglycerol  (cytoplasm)
   Genes: cdsA

65. CDP Diacylglycerol pyrophostatase n C180 (CDAPPA180), EC 3.6.1.26
   CDP-1-2-dioctadecanoylglycerol + H2O -> CMP + 1-2-dioctadecanoyl-sn-glycerol-3-phosphate + 2 H  (cytoplasm)
   Genes: ushB

66. Phosphatidate phosphatase n C180 (PAPA180)
   1-2-dioctadecanoyl-sn-glycerol-3-phosphate + H2O -> Phosphate + 1-2-Diacyl-sn-glycerol-dioctadecanoyl-n-C180  (cytoplasm)
   Genes: pgpB

67. diacylglycerol kinase n C180 (DAGK180)
   1-2-Diacyl-sn-glycerol-dioctadecanoyl-n-C180 + ATP -> 1-2-dioctadecanoyl-sn-glycerol-3-phosphate + ADP + H  (cytoplasm)
   Genes: dgkA

68. Phosphatidylglycerol synthase n C180 (PGSA180), EC 2.7.8.5
   Glycerol-3-phosphate + CDP-1-2-dioctadecanoylglycerol -> CMP + Phosphatidylglycerophosphate-dioctadecanoyl-n-C180 + H  (cytoplasm)
   Genes: pgsA

69. phosphatidylglycerol phosphate phosphatase n C180 (PGPP180), EC 3.1.3.27
   Phosphatidylglycerophosphate-dioctadecanoyl-n-C180 + H2O -> Phosphatidylglycerol-dioctadecanoyl-n-C180 + Phosphate  (cytoplasm)
   Genes: pgpA or pgpB

70. Lysophospholipase L2 acyltransferase 2 acyl glycerophosphoethanolamine n C180 (LPLIPAL2ATE180)
   2-Acyl-sn-glycero-3-phosphoethanolamine-n-C180 + Phosphatidylglycerol-dioctadecanoyl-n-C180 -> sn-Glycero-3-phosphoethanolamine + acyl-phosphatidylglycerol-n-C180  (cytoplasm)
   Genes: pldB

71. Lysophospholipase L2 acyltransferase 2 acyl glycerophosphoglycerol n C180 (LPLIPAL2ATG180)
   Phosphatidylglycerol-dioctadecanoyl-n-C180 + 2-Acyl-sn-glycero-3-phosphoglycerol-n-C180 -> Glycerophosphoglycerol + acyl-phosphatidylglycerol-n-C180  (cytoplasm)
   Genes: pldB

72. Phosphatidylserine syntase n C180 (PSSA180), EC 2.7.8.8
   L-Serine + CDP-1-2-dioctadecanoylglycerol -> CMP + phosphatidylserine-dioctadecanoyl-n-C180 + H  (cytoplasm)
   Genes: pssA

73. Phosphatidylserine decarboxylase n C180 (PSD180), EC 4.1.1.65
   phosphatidylserine-dioctadecanoyl-n-C180 + H -> phosphatidylethanolamine-dioctadecanoyl-n-C180 + CO2  (cytoplasm)
   Genes: psd

74. glycerol 3 phosphate acyltransferase C181 (G3PAT181), EC 2.3.1.15
   Glycerol-3-phosphate + cis-octadec-11-enoyl-acyl-carrier-protein-n-C181 -> acyl-carrier-protein + 1-octadec-11-enoyl-sn-glycerol-3-phosphate  (cytoplasm)
   Genes: plsB

75. 1 octadec 7 enoyl sn glycerol 3 phosphate O acyltransferase n C181 (AGPAT181), EC 2.3.1.51
   cis-octadec-11-enoyl-acyl-carrier-protein-n-C181 + 1-octadec-11-enoyl-sn-glycerol-3-phosphate -> acyl-carrier-protein + 1-2-dioctadec-11-enoyl-sn-glycerol-3-phosphate  (cytoplasm)
   Genes: plsC

76. CDP diacylglycerol synthetase n C181 (DASYN181), EC 2.7.7.41
   CTP + H + 1-2-dioctadec-11-enoyl-sn-glycerol-3-phosphate -> CDP-1-2-dioctadec-11-enoylglycerol + Diphosphate  (cytoplasm)
   Genes: cdsA

77. CDP Diacylglycerol pyrophostatase n C181 (CDAPPA181), EC 3.6.1.26
   CDP-1-2-dioctadec-11-enoylglycerol + H2O -> CMP + 1-2-dioctadec-11-enoyl-sn-glycerol-3-phosphate + 2 H  (cytoplasm)
   Genes: ushB

78. Phosphatidate phosphatase n C181 (PAPA181)
   1-2-dioctadec-11-enoyl-sn-glycerol-3-phosphate + H2O -> Phosphate + 1-2-Diacyl-sn-glycerol-dioctadec-11-enoyl-n-C181  (cytoplasm)
   Genes: pgpB

79. diacylglycerol kinase n C181 (DAGK181)
   1-2-Diacyl-sn-glycerol-dioctadec-11-enoyl-n-C181 + ATP -> 1-2-dioctadec-11-enoyl-sn-glycerol-3-phosphate + H + ADP  (cytoplasm)
   Genes: dgkA

80. Phosphatidylglycerol synthase n C181 (PGSA181), EC 2.7.8.5
   Glycerol-3-phosphate + CDP-1-2-dioctadec-11-enoylglycerol -> H + Phosphatidylglycerophosphate-dioctadec-11-enoyl-n-C181 + CMP  (cytoplasm)
   Genes: pgsA

81. phosphatidylglycerol phosphate phosphatase n C181 (PGPP181), EC 3.1.3.27
   Phosphatidylglycerophosphate-dioctadec-11-enoyl-n-C181 + H2O -> Phosphatidylglycerol-dioctadec-11-enoyl-n-C181 + Phosphate  (cytoplasm)
   Genes: pgpB or pgpA

82. cyclopropane fatty acid synthase Phosphatidylglycerol n C180 (CFAS180G), EC 2.1.1.79
   Phosphatidylglycerol-dioctadec-11-enoyl-n-C181 + 2 S-Adenosyl-L-methionine -> 2 H + cyclopropane-phosphatidylglycerol-dioctadec-11-12-cyclo-anoyl-n-C180-cyclo + 2 S-Adenosyl-L-homocysteine  (cytoplasm)
   Genes: cfa

83. Lysophospholipase L2 acyltransferase 2 acyl glycerophosphoethanolamine n C181 (LPLIPAL2ATE181)
   Phosphatidylglycerol-dioctadec-11-enoyl-n-C181 + 2-Acyl-sn-glycero-3-phosphoethanolamine-n-C181 -> sn-Glycero-3-phosphoethanolamine + acyl-phosphatidylglycerol-n-C181  (cytoplasm)
   Genes: pldB

84. Lysophospholipase L2 acyltransferase 2 acyl glycerophosphoglycerol n C181 (LPLIPAL2ATG181)
   2-Acyl-sn-glycero-3-phosphoglycerol-n-C181 + Phosphatidylglycerol-dioctadec-11-enoyl-n-C181 -> acyl-phosphatidylglycerol-n-C181 + Glycerophosphoglycerol  (cytoplasm)
   Genes: pldB

85. Phosphatidylserine syntase n C181 (PSSA181), EC 2.7.8.8
   CDP-1-2-dioctadec-11-enoylglycerol + L-Serine -> CMP + phosphatidylserine-dioctadec-11-enoyl-n-C181 + H  (cytoplasm)
   Genes: pssA

86. Phosphatidylserine decarboxylase n C181 (PSD181), EC 4.1.1.65
   phosphatidylserine-dioctadec-11-enoyl-n-C181 + H -> phosphatidylethanolamine-dioctadec-11-enoyl-n-C181 + CO2  (cytoplasm)
   Genes: psd

87. cyclopropane fatty acid synthase Phosphatidylethanolamine n C180 (CFAS180E), EC 2.1.1.79
   2 S-Adenosyl-L-methionine + phosphatidylethanolamine-dioctadec-11-enoyl-n-C181 -> 2 S-Adenosyl-L-homocysteine + 2 H + cyclopropane-phosphatidylethanolamine-dioctadec-11-12-cyclo-anoyl-n-C180-cyclo  (cytoplasm)
   Genes: cfa

88. Phosphatidylserine syntase n C140 (PSSA140)
   L-Serine + CDP-1-2-ditetradecanoylglycerol -> phosphatidylserine-ditetradecanoyl-n-C140 + H + CMP  (cytoplasm)
   Genes: pssA

89. Phosphatidylserine decarboxylase n C140 (PSD140)
   phosphatidylserine-ditetradecanoyl-n-C140 + H -> CO2 + phosphatidylethanolamine-ditetradecanoyl-n-C140  (cytoplasm)
   Genes: psd

90. Lysophospholipase L2 acyltransferase 2 acyl glycerophosphoglycerol n C120 (LPLIPAL2ATG120)
   2-Acyl-sn-glycero-3-phosphoglycerol-n-C120 + Phosphatidylglycerol-didodecanoyl-n-C120 -> Glycerophosphoglycerol + acyl-phosphatidylglycerol-n-C120  (cytoplasm)
   Genes: pldB

91. Phosphatidylserine syntase n C120 (PSSA120), EC 2.7.8.8
   CDP-1-2-didodecanoylglycerol + L-Serine -> phosphatidylserine-didodecanoyl-n-C120 + CMP + H  (cytoplasm)
   Genes: pssA

92. Phosphatidylserine decarboxylase n C120 (PSD120), EC 4.1.1.65
   phosphatidylserine-didodecanoyl-n-C120 + H -> phosphatidylethanolamine-didodecanoyl-n-C120 + CO2  (cytoplasm)
   Genes: psd

93. Glycerophosphodiester phosphodiesterase Glycerophosphocholine (GPDDA1pp), EC 3.1.4.2, 3.1.4.46
   H2O + sn-Glycero-3-phosphocholine -> Choline + H + Glycerol-3-phosphate  (periplasm)
   Genes: glpQ

94. Glycerophosphodiester phosphodiesterase Glycerophosphoserine (GPDDA3), EC 3.1.4.46
   Glycerophosphoserine + H2O -> Glycerol-3-phosphate + H + L-Serine  (cytoplasm)
   Genes: ugpQ

95. Glycerophosphodiester phosphodiesterase Glycerophosphoserine (GPDDA3pp), EC 3.1.4.46
   Glycerophosphoserine + H2O -> Glycerol-3-phosphate + L-Serine + H  (periplasm)
   Genes: glpQ

96. Glycerophosphodiester phosphodiesterase Glycerophosphoinositol (GPDDA5), EC 3.1.4.44
   H2O + sn-Glycero-3-phospho-1-inositol -> Glycerol-3-phosphate + H + myo-Inositol  (cytoplasm)
   Genes: ugpQ

97. Glycerophosphodiester phosphodiesterase Glycerophosphoinositol (GPDDA5pp), EC 3.1.4.44
   sn-Glycero-3-phospho-1-inositol + H2O -> Glycerol-3-phosphate + myo-Inositol + H  (periplasm)
   Genes: glpQ

98. Lysophospholipase L2 2 acylglycerophosphotidate n C120 (LPLIPAL2A120), EC 3.1.1.5
   2-dodecanoyl-sn-glycerol-3-phosphate + H2O -> Dodecanoate-n-C120 + Glycerol-3-phosphate + 2 H  (cytoplasm)
   Genes: pldB

99. 2 acyl glycerophospho ethanolamine acyltransferase n C120 (2AGPEAT120)
   ATP + 2-Acyl-sn-glycero-3-phosphoethanolamine-n-C120 + Dodecanoate-n-C120 -> phosphatidylethanolamine-didodecanoyl-n-C120 + Diphosphate + AMP  (cytoplasm)
   Genes: aas

100. 2 acyl glycerophospho glycerol acyltransferase n C120 (2AGPGAT120)
   ATP + 2-Acyl-sn-glycero-3-phosphoglycerol-n-C120 + Dodecanoate-n-C120 -> Phosphatidylglycerol-didodecanoyl-n-C120 + Diphosphate + AMP  (cytoplasm)
   Genes: aas

101. Lysophospholipase L2 2 acylglycerophosphotidate n C140 (LPLIPAL2A140), EC 3.1.1.5
   2-tetradecanoyl-sn-glycerol-3-phosphate + H2O -> Glycerol-3-phosphate + tetradecanoate-n-C140 + 2 H  (cytoplasm)
   Genes: pldB

102. 2 acyl glycerophospho ethanolamine acyltransferase n C140 (2AGPEAT140)
   tetradecanoate-n-C140 + 2-Acyl-sn-glycero-3-phosphoethanolamine-n-C140 + ATP -> phosphatidylethanolamine-ditetradecanoyl-n-C140 + Diphosphate + AMP  (cytoplasm)
   Genes: aas

103. 2 acyl glycerophospho glycerol acyltransferase n C140 (2AGPGAT140)
   ATP + tetradecanoate-n-C140 + 2-Acyl-sn-glycero-3-phosphoglycerol-n-C140 -> Diphosphate + Phosphatidylglycerol-ditetradecanoyl-n-C140 + AMP  (cytoplasm)
   Genes: aas

104. Lysophospholipase L2 2 acylglycerophosphotidate n C141 (LPLIPAL2A141), EC 3.1.1.5
   2-tetradec-7-enoyl-sn-glycerol-3-phosphate + H2O -> Glycerol-3-phosphate + tetradecenoate-n-C141 + 2 H  (cytoplasm)
   Genes: pldB

105. 2 acyl glycerophospho ethanolamine acyltransferase n C141 (2AGPEAT141)
   tetradecenoate-n-C141 + 2-Acyl-sn-glycero-3-phosphoethanolamine-n-C141 + ATP -> Diphosphate + AMP + phosphatidylethanolamine-ditetradec-7-enoyl-n-C141  (cytoplasm)
   Genes: aas

106. 2 acyl glycerophospho glycerol acyltransferase n C141 (2AGPGAT141)
   ATP + 2-Acyl-sn-glycero-3-phosphoglycerol-n-C141 + tetradecenoate-n-C141 -> AMP + Diphosphate + Phosphatidylglycerol-ditetradec-7-enoyl-n-C141  (cytoplasm)
   Genes: aas

107. Lysophospholipase L2 2 acylglycerophosphotidate n C160 (LPLIPAL2A160), EC 3.1.1.5
   2-hexadecanoyl-sn-glycerol-3-phosphate + H2O -> Glycerol-3-phosphate + Hexadecanoate-n-C160 + 2 H  (cytoplasm)
   Genes: pldB

108. 2 acyl glycerophospho ethanolamine acyltransferase n C160 (2AGPEAT160), EC 2.3.1.40
   2-Acyl-sn-glycero-3-phosphoethanolamine-n-C160 + Hexadecanoate-n-C160 + ATP -> phosphatidylethanolamine-dihexadecanoyl-n-C160 + Diphosphate + AMP  (cytoplasm)
   Genes: aas

109. 2 acyl glycerophospho glycerol acyltransferase n C160 (2AGPGAT160)
   ATP + 2-Acyl-sn-glycero-3-phosphoglycerol-n-C160 + Hexadecanoate-n-C160 -> AMP + Diphosphate + Phosphatidylglycerol-dihexadecanoyl-n-C160  (cytoplasm)
   Genes: aas

110. Lysophospholipase L2 2 acylglycerophosphotidate n C161 (LPLIPAL2A161)
   2-hexadec-9-enoyl-sn-glycerol-3-phosphate + H2O -> Glycerol-3-phosphate + Hexadecenoate-n-C161 + 2 H  (cytoplasm)
   Genes: pldB

111. 2 acyl glycerophospho ethanolamine acyltransferase n C161 (2AGPEAT161)
   ATP + Hexadecenoate-n-C161 + 2-Acyl-sn-glycero-3-phosphoethanolamine-n-C161 -> Diphosphate + phosphatidylethanolamine-dihexadec-9enoyl-n-C161 + AMP  (cytoplasm)
   Genes: aas

112. 2 acyl glycerophospho glycerol acyltransferase n C161 (2AGPGAT161)
   ATP + Hexadecenoate-n-C161 + 2-Acyl-sn-glycero-3-phosphoglycerol-n-C161 -> AMP + Diphosphate + Phosphatidylglycerol-dihexadec-9-enoyl-n-C161  (cytoplasm)
   Genes: aas

113. Lysophospholipase L2 2 acylglycerophosphotidate n C180 (LPLIPAL2A180), EC 3.1.1.5
   2-octadecanoyl-sn-glycerol-3-phosphate + H2O -> Glycerol-3-phosphate + 2 H + octadecanoate-n-C180  (cytoplasm)
   Genes: pldB

114. 2 acyl glycerophospho ethanolamine acyltransferase n C180 (2AGPEAT180), EC 2.3.1.40
   octadecanoate-n-C180 + 2-Acyl-sn-glycero-3-phosphoethanolamine-n-C180 + ATP -> phosphatidylethanolamine-dioctadecanoyl-n-C180 + Diphosphate + AMP  (cytoplasm)
   Genes: aas